Benzoxazinoid biosynthesis in Staphylococcus aureus 08BA02176
Subsystem of Path2Models BMID000000142372, a genome-scale metabolic model of Staphylococcus aureus 08BA02176. It holds 1 reaction and 1 gene.
The model assigns no subsystems; reactions are grouped by the KEGG pathway of their KEGG reaction, so a group may be only a fragment of its pathway. Arrows are two-way because the pipeline did not curate directions.

- indole + D-glyceraldehyde 3-phosphate ⇌ (1S,2R)-1-C-(indol-3-yl)glycerol 3-phosphate(2-) in the intracellular. (1S,2R)-1-C-(indol-3-yl)glycerol 3-phosphate D-glyceraldehyde-3-phosphate-lyase (EC 4.1.2.8, 4.2.1.20), encoded by C248_1411.